AAA027L06Balanced (celawson87/reverseEcology): Isoleucine degradation|Acetyl-CoA fermentation to Butyrate|Valine degradation|n-Phenylalkanoic acid degradation|Polyhydroxybutyrate metabolism
Organism: an organism or community that the file does not name
10 reactions and 1 gene.

- NAD + 2-methyl-3-hydroxy-butyryl-CoA ⇌ H+ + NADH + 2-Methylacetoacetyl-CoA in the cytoplasm. (2S,3S)-3-hydroxy-2-methylbutanoyl-CoA:NAD+ oxidoreductase (EC 1.1.1.35, 1.1.1.178), encoded by unknown gene and kb|g.236160.CDS.827.
- NAD + (3S)-3-Hydroxyadipyl-CoA ⇌ H+ + NADH + 3-Oxoadipyl-CoA in the cytoplasm. (S)-3-hydroxyacyl-CoA:NAD+ oxidoreductase (EC 1.1.1.35), encoded by unknown gene and kb|g.236160.CDS.827.
- NAD + (S)-Hydroxydecanoyl-CoA ⇌ H+ + NADH + 3-Oxodecanoyl-CoA in the cytoplasm. (S)-Hydroxydecanoyl-CoA:NAD+ oxidoreductase (EC 1.1.1.35, 1.1.1.211), encoded by unknown gene and kb|g.236160.CDS.827.
- (S)-3-Hydroxybutyryl-CoA + NAD ⇌ H+ + NADH + Acetoacetyl-CoA in the cytoplasm. (S)-3-Hydroxybutanoyl-CoA:NAD+ oxidoreductase (EC 1.1.1.35, 1.1.1.211), encoded by unknown gene and kb|g.236160.CDS.827.
- NAD + (S)-3-Hydroxyhexadecanoyl-CoA ⇌ H+ + NADH + 3-Oxopalmitoyl-CoA in the cytoplasm. (S)-3-Hydroxyhexadecanoyl-CoA:NAD+ oxidoreductase (EC 1.1.1.35, 1.1.1.211), encoded by unknown gene and kb|g.236160.CDS.827.
- NAD + (S)-Hydroxyoctanoyl-CoA ⇌ H+ + NADH + 3-Oxooctanoyl-CoA in the cytoplasm. (S)-Hydroxyoctanoyl-CoA:NAD+ oxidoreductase (EC 1.1.1.35, 1.1.1.211), encoded by unknown gene and kb|g.236160.CDS.827.
- NAD + (S)-3-Hydroxydodecanoyl-CoA ⇌ H+ + NADH + 3-Oxododecanoyl-CoA in the cytoplasm. (S)-3-Hydroxydodecanoyl-CoA:NAD+ oxidoreductase (EC 1.1.1.35, 1.1.1.211), encoded by unknown gene and kb|g.236160.CDS.827.
- NAD + 3-Hydroxyisobutyrate ⇌ H+ + NADH + 3-Oxo-2-methylpropanoate in the cytoplasm. 3-Hydroxy-2-methylpropanoate:NAD+ oxidoreductase (EC 1.1.1.31, 1.1.1.35), encoded by kb|g.236160.CDS.827.
- NAD + (S)-Hydroxyhexanoyl-CoA ⇌ H+ + NADH + 3-Oxohexanoyl-CoA in the cytoplasm. (S)-Hydroxyhexanoyl-CoA:NAD+ oxidoreductase (EC 1.1.1.35, 1.1.1.211), encoded by unknown gene and kb|g.236160.CDS.827.
- NAD + (S)-3-Hydroxytetradecanoyl-CoA ⇌ H+ + NADH + 3-Oxotetradecanoyl-CoA in the cytoplasm. (S)-3-Hydroxytetradecanoyl-CoA:NAD+ oxidoreductase (EC 1.1.1.35, 1.1.1.211), encoded by unknown gene and kb|g.236160.CDS.827.